RAW264_7 copy (mabouelkheirdepauw/testxml): Exchange and demand reactions
Organism: Mus musculus
95 reactions.

Boundary reactions, mitochondrion, leaves the system: dATP; dCTP; dGTP; dTTP.
Boundary reactions, endoplasmic_reticulum, leaves the system: Ethanolamine phosphate.
Boundary reactions, cytoplasm, leaves the system: ATP.
Boundary reactions, extracellular, leaves the system: Nitric oxide; Nitric oxide; 1-Methylnicotinamide; 2-Hydroxybutyrate; 3;4-Dihydroxyphenylethyleneglycol; 3;4-Dihydroxy-L-phenylalanine; 3;5-Cyclic GMP; 5-Methyltetrahydrofolate; Acetate; Acetaldehyde; Acetone; Adenosine; D-Alanine; L-Alanine; CO2; Carbon monoxide; Creatine; Ceramide 1-phosphate; L-Cysteine; Cytidine; Deoxyadenosine; Deoxycytidine; Deoxyinosine; Deoxyuridine; elaidic acid; Formate; L-Glutamate; Glycine betaine; Hydrogen peroxide; hyaluronan; Bicarbonate; Hexadecenoate (n-C16:1); Inosine; D-Lactate; L-Lactate; linoelaidic acid (all trans C18:2); 3-mercaptolactate-cysteine disulfide; Nicotinamide; Nitric oxide; Superoxide anion; Oxalate; (R)-Pantothenate; Pyridoxamine; Pyridoxal; Pyridoxine; Sphinganine 1-phosphate; Succinate; Taurine; 5;6;7;8-Tetrahydrofolate; Thiamin; Thiamin triphosphate; Thymine; Uracil; Urate; Urea; Uridine; vaccenic acid; Vitamin D3.
Boundary reactions, extracellular, both ways: L-Cystine; L-Arginine; Choline; Chloride; D-Glucose; L-Glutamine; Glycine; H2O; H+; L-Histidine; L-Isoleucine; myo-Inositol; L-Leucine; L-Lysine; L-Methionine; Sodium; Ammonium; O2; octadecanoate (n-C18:0); octadecenoate (n-C18:1); L-Phenylalanine; Phosphate; Pyruvate; Riboflavin; L-Serine; Sulfate; L-Threonine; L-Tryptophan; tetradecanoate (n-C14:0); L-Tyrosine; L-Valine.